One subsystem of bin3.mdl (vicru93/Community-scale-metabolic-modelling-in-AD), a genome-scale metabolic model of an organism or community that the file does not name: 3 reactions and 6 genes.
The model file names no subsystems; reactions are grouped by the subsystem or pathway that their identifiers have in BiGG, VMH, KEGG or MetaCyc, so a group may be only a fragment of its pathway.

1. ATP:D-fructose-6-phosphate 1-phosphotransferase, EC 2.7.1.11
   ATP + D-fructose-6-phosphate → ADP + H+ + D-fructose-1,6-bisphosphate  (cytosol)
   Genes: bin3_IDBA_re-assembly_contigs.fa_assembly.RAST.CDS.1482 and bin3_IDBA_re-assembly_contigs.fa_assembly.RAST.CDS.471_mRNA and bin3_IDBA_re-assembly_contigs.fa_assembly.RAST.CDS.1482_mRNA and bin3_IDBA_re-assembly_contigs.fa_assembly.RAST.CDS.471
   Rhea 16112; KEGG R00756; MetaNetX MNXR138694

2. D-fructose-1,6-bisphosphate D-glyceraldehyde-3-phosphate-lyase (glycerone-phosphate-forming), EC 4.1.2.13
   D-fructose-1,6-bisphosphate ⇌ Glycerone-phosphate + Glyceraldehyde3-phosphate  (cytosol)
   Genes: bin3_IDBA_re-assembly_contigs.fa_assembly.RAST.CDS.1684_mRNA and bin3_IDBA_re-assembly_contigs.fa_assembly.RAST.CDS.1684
   Rhea 14732; KEGG R01068; MetaNetX MNXR99459

3. S-(hydroxymethyl)glutathione synthase, EC 4.4.1.22
   GSH + Formaldehyde ⇌ S-(Hydroxymethyl)glutathione  (cytosol)
   Rhea 22491, 22489; KEGG R06982; MetaNetX MNXR99239

Genes: bin3_IDBA_re-assembly_contigs.fa_assembly.RAST.CDS.1482, bin3_IDBA_re-assembly_contigs.fa_assembly.RAST.CDS.471_mRNA, bin3_IDBA_re-assembly_contigs.fa_assembly.RAST.CDS.1482_mRNA, bin3_IDBA_re-assembly_contigs.fa_assembly.RAST.CDS.471, bin3_IDBA_re-assembly_contigs.fa_assembly.RAST.CDS.1684_mRNA, bin3_IDBA_re-assembly_contigs.fa_assembly.RAST.CDS.1684

Subsystem: Methane metabolism